AGORA2 Acinetobacter haemolyticus TG19599: Tryptophan metabolism
Organism: Acinetobacter haemolyticus TG19599
17 reactions and 25 genes.

1. 3-Hydroxykynurenamine Decarboxy-Lyase, EC 1.1.1.59
   3-hydroxy-L-kynurenine + H+ -> 3-Hydroxykynurenamine + CO2  (cytosol)
   Genes: WP_005083182.1

2. 5-Hydroxy-L-Tryptophan Decarboxy-Lyase, EC 4.1.1.28
   5-hydroxy-L-tryptophan + H+ -> CO2 + Serotonin  (cytosol)
   Genes: WP_005087393.1 or B793_RS0115665

3. 5-Hydroxykynurenamine Decarboxy-Lyase, EC 4.1.1.28
   5-hydroxykynurenine + H+ -> 5-Hydroxykynurenamine + CO2  (cytosol)
   Genes: WP_005087393.1 or B793_RS0115665

4. Acetyl Coenzyme A C-Acetyltransferase, EC 2.3.1.9
   2 Acetyl-CoA <-> Acetoacetyl-CoA + CoA  (cytosol)
   Genes: (B793_RS0111815 or B793_RS0107150 or B793_RS0102525 or B793_RS0111750 or B793_RS0106815) or (DS737_RS03055 [WP_005083239.1] or B793_RS0102525 or B793_RS0111750 or B793_RS0107150 or B793_RS0106610 or WP_005083269.1 or B793_RS0111815 or B793_RS0106815)

5. anthranilate synthase, EC 4.1.3.27
   chorismate + L-glutamine -> anthranilate + L-glutamate + H+ + Pyruvate  (cytosol)
   Genes: (B793_RS0115270 and B793_RS0106400) or (B793_RS0107595 or WP_005085816.1)

6. anthranilate phosphoribosyltransferase, EC 2.4.2.18
   anthranilate + 5-Phospho-alpha-D-ribose 1-diphosphate -> Diphosphate + N-(5-Phospho-D-ribosyl)anthranilate  (cytosol)
   Genes: B793_RS0106415 or WP_005082005.1

7. phosphoribosylanthranilate isomerase, EC 5.3.1.24
   N-(5-Phospho-D-ribosyl)anthranilate <-> 1-(2-Carboxyphenylamino)-1-deoxy-D-ribulose 5-phosphate  (cytosol)
   Genes: B793_RS0111935

8. indole-3-glycerol-phosphate synthase, EC 4.1.1.48
   1-(2-Carboxyphenylamino)-1-deoxy-D-ribulose 5-phosphate + H+ -> C-(3-Indolyl)-glycerol 3-phosphate + CO2 + H2O  (cytosol)
   Genes: B793_RS0106420

9. tryptophan synthase (indoleglycerol phosphate), EC 4.2.1.20
   C-(3-Indolyl)-glycerol 3-phosphate + L-serine -> Glyceraldehyde 3-phosphate + H2O + L-tryptophan  (cytosol)
   Genes: (B793_RS0111900 and B793_RS0111930) or B793_RS0110915

10. (1S,2R)-1-C-(indol-3-yl)glycerol 3-phosphate, EC 4.2.1.20
   C-(3-Indolyl)-glycerol 3-phosphate <-> Glyceraldehyde 3-phosphate + Indole  (cytosol)
   Genes: (B793_RS0111900 and B793_RS0111930) or B793_RS0110915

11. tryptophan synthase (indole), EC 4.2.1.122, 4.2.1.20
   Indole + L-serine -> H2O + L-tryptophan  (cytosol)
   Genes: (B793_RS0111900 and B793_RS0111930) or B793_RS0110915

12. L-Tryptophan Decarboxy-Lyase, EC 4.1.1.28
   H+ + L-tryptophan -> CO2 + Tryptamine  (cytosol)
   Genes: WP_005087393.1 or B793_RS0115665

13. anthranilate synthase 2, EC 4.1.3.27
   chorismate + Ammonium -> anthranilate + H2O + H+ + Pyruvate  (cytosol)
   Genes: (B793_RS0106400 and B793_RS0115270) or (B793_RS0107595 or WP_005085816.1)

14. 5-(2-Formylethyl)-4,6-dihydroxypicolinate: NADP+ Oxidoreductase
   5-(beta-Formylethyl)-4,6-dihydroxypicolinate + H2O + NADP+ <-> 5-(beta-Carboxyethyl)-4,6-dihydroxypicolinate + 2 H+ + NADPH  (cytosol)
   Genes: WP_005083664.1 or B793_RS0109505

15. 5-(2-Formylethyl)-4,6-dihydroxypicolinate: NAD+ Oxidoreductase
   5-(beta-Formylethyl)-4,6-dihydroxypicolinate + H2O + NAD+ <-> 5-(beta-Carboxyethyl)-4,6-dihydroxypicolinate + 2 H+ + NADH  (cytosol)
   Genes: B793_RS0109505 or WP_005083664.1

16. 3-Hydroxyanthranilate carboxylyase
   3-hydroxyanthranilate <-> 2-Aminophenol + CO2  (cytosol)
   Genes: WP_005083182.1

17. Catalase, EC 1.11.1.6
   2 3-hydroxyanthranilate + 4 O2 -> Cinnavalininate + 2 Hydrogen peroxide + 4 H+ + 2 superoxide  (cytosol)
   Genes: B793_RS0109415

Genes: WP_005083182.1, WP_005087393.1, B793_RS0115665, B793_RS0111815, B793_RS0107150, B793_RS0102525, B793_RS0111750, B793_RS0106815, DS737_RS03055, B793_RS0106610, WP_005083269.1, B793_RS0106415, WP_005082005.1, B793_RS0115270, B793_RS0106400, B793_RS0107595, WP_005085816.1, WP_005083664.1, B793_RS0109505, B793_RS0109415, B793_RS0106420, B793_RS0111935, B793_RS0111900, B793_RS0111930, B793_RS0110915